Carbapenem biosynthesis - Salmonella enterica subsp. enterica serovar Choleraesuis
KEGG pathway sec00332
Organism: Salmonella enterica subsp. enterica serovar Choleraesuis (Prokaryotes > Bacteria > Enterobacteria > Salmonella)
Genes are placed on KEGG's reference pathway by orthology. The organism may not use every step.
Class: Metabolism > Biosynthesis of other secondary metabolites

Reactions:
  L-Glutamate => L-Glutamyl 5-phosphate. ATP + L-Glutamate <=> ADP + L-Glutamyl 5-phosphate (R00239, EC 2.7.2.11). Catalysed by glutamate 5-kinase: proB (SCH_0322).
  L-Glutamyl 5-phosphate => L-Glutamate 5-semialdehyde. L-Glutamate 5-semialdehyde + Orthophosphate + NADP+ <=> L-Glutamyl 5-phosphate + NADPH + H+ (R03313, EC 1.2.1.41). Catalysed by glutamate-5-semialdehyde dehydrogenase: proA (SCH_0323).
